PWY-7818, PWY-7815, PWY-7816 in an organism or community that the file does not name
Subsystem of Generated from BioCyc Pathway/Genome Database (bernardnguyen/RetSynth), a genome-scale metabolic model of an organism or community that the file does not name. It holds 3 reactions and 6 genes.

1. RIBITOL-5-PHOSPHATE-2-DEHYDROGENASE-RXN-CPD-372/NAD//RIBULOSE-5P/NADH/PROTON.37., EC 1.1.1.137
   D-ribulose 5-phosphate + NADH + H+ => D-ribitol 5-phosphate + NAD+  (CCO-CYTOSOL)
   Genes: (spr1148) or (SAOUHSC_00226) or (BSUW23_17570)

2. 2.7.7.40-RXN
   H+ + D-ribitol 5-phosphate + CTP => CDP-ribitol + diphosphate  (CCO-CYTOSOL)
   Genes: (spr1149) or (SAOUHSC_00225) or (BSUW23_17565)

3. RIBITOL-5-PHOSPHATE-2-DEHYDROGENASE-RXN-CPD-372/NADP//RIBULOSE-5P/NADPH/PROTON.39., EC 1.1.1.137
   D-ribulose 5-phosphate + NADPH + H+ => D-ribitol 5-phosphate + NADP+  (CCO-CYTOSOL)
   Genes: (spr1148) or (SAOUHSC_00226) or (BSUW23_17570)